Marvinbryantia formatexigens I-52, DSM 14469 (opencobra/cobratoolbox): genome-scale metabolic model of Marvinbryantia formatexigens
File Marvinbryantia_formatexigens_I_52_DSM_14469.mat in the GitHub repository opencobra/cobratoolbox.

The model has 1088 reactions, 982 metabolites and 775 genes. Metabolites by compartment: cytosol 845, extracellular space 137.

Subsystems (reactions, genes):
- Exchange/demand reaction: 145, 115
- Glycerophospholipid metabolism: 126, 16
- Transport, extracellular: 124, 127
- Fatty acid synthesis: 91, 10
- Nucleotide interconversion: 54, 35
- Glycolysis/gluconeogenesis: 32, 32
- Vitamin B12 metabolism: 31, 19
- Cell wall biosynthesis: 27, 25
- Starch and sucrose metabolism: 25, 29
- Pyrimidine synthesis: 25, 21
- Folate metabolism: 23, 16
- Valine, leucine, and isoleucine metabolism: 20, 12
- Peptide metabolism: 18, 3
- Pentose phosphate pathway: 18, 21
- Pyruvate metabolism: 17, 21
- Glycine, serine, alanine, and threonine metabolism: 17, 17
- Plant polysaccharide degradation: 17, 13
- Pentose and glucuronate interconversions: 16, 20
- Arginine and proline metabolism: 14, 17
- Aminosugar metabolism: 13, 19
- Methionine and cysteine metabolism: 13, 19
- NAD metabolism: 13, 9
- Terpenoid backbone biosynthesis: 13, 10
- Histidine metabolism: 12, 10
- Purine synthesis: 11, 11
- Phenylalanine metabolism: 11, 11
- Purine catabolism: 10, 5
- Lysine metabolism: 9, 8
- Alanine and aspartate metabolism: 9, 12
- Tryptophan metabolism: 9, 8
- Fructose and mannose metabolism: 9, 11
- CoA synthesis: 8, 6
- Vitamin B6 metabolism: 7, 4
- Thiamine metabolism: 7, 8
- Pyrimidine catabolism: 7, 7
- Wood-Ljungdahl Pathway: 6, 0
- Urea cycle: 5, 6
- Heme synthesis: 5, 5
- Galactose metabolism: 5, 19
- Glutamate metabolism: 5, 9
- Unassigned: 5, 6
- Citric acid cycle: 4, 7
- Bile acid metabolism: 4, 1
- Nucleotide salvage pathway: 3, 2
- Reactions with no subsystem: 3, 19
- Cholesterol metabolism: 3, 2
- Vitamin B2 metabolism: 3, 4
- Lipopolysaccharide biosynthesis: 3, 3
- Glyoxylate and dicarboxylate metabolism: 3, 5
- Tyrosine metabolism: 3, 2
- beta-Alanine metabolism: 2, 1
- Fatty acid oxidation: 2, 2
- Biotin metabolism: 2, 3
- Nitrogen metabolism: 2, 1
- Nucleotide sugar metabolism: 2, 3
- tRNA Charging: 2, 2
- Propanoate metabolism: 2, 2
- Aminobenzoate degradation: 1, 1
- Tropane, piperidine and pyridine alkaloid biosynthesis: 1, 0
- Glutathione metabolism: 1, 3
- Butanoate metabolism: 1, 1
- Benzoate degradation: 1, 6
- Methane metabolism: 1, 3
- Tetrahydrobiopterin metabolism: 1, 1
- Miscellaneous: 1, 1
- Squalene and cholesterol synthesis: 1, 1
- Oxidative phosphorylation: 1, 1
- Others: 1, 0
- ROS detoxification: 1, 2
- Sulfur metabolism: 1, 2

Biomass reaction biomass524: 0.020024 acyl carrier protein + 0.016391 Peptidoglycan polymer (n subunits) + 0.31096 L-alanine + 0.020024 S-Adenosyl-L-methionine + 0.22477 L-argininium(1+) + 0.17239 L-asparagine + 0.17239 L-aspartate(1-) + 40.0531 ATP + 0.020024 calcium(2+) + 0.020024 Chloride + 0.020024 Coenzyme A + 0.020024 Co2+ + 0.040362 CTP + 0.020024 Cu2+ + 0.066193 L-cysteine + 0.0098522 dATP + 0.0098522 dCTP + 0.0098522 dGTP + DNA replication + 0.0098522 dTTP + 0.020024 Flavin adenine dinucleotide oxidized + 0.020024 Fe2+ + 0.020024 Fe3+ + 0.30335 L-glutamine + 0.30335 L-glutamate(1-) + 0.47573 Glycine + 0.065512 GTP + 35.2379 Water + 0.095242 L-histidine + 0.3143 L-isoleucine + 0.020024 potassium + 0.40383 L-leucine + 0.37621 L-lysinium(1+) + 0.13191 L-methionine + 0.020024 magnesium + 0.020024 Mn2+ + 0.020024 Nicotinamide adenine dinucleotide + 0.020024 Nicotinamide adenine dinucleotide phosphate + 0.20477 L-phenylalanine + 0.18715 L-proline + Protein biosynthesis + 0.020024 Pyridoxal 5-phosphate + 0.020024 Riboflavin + RNA transcription + 0.25191 L-serine + 0.020024 sulfate + 0.016391 minor teichoic acid (acetylgalactosamine glucose phosphate, n=30) + 0.21715 L-threonine + 0.063336 L-tryptophan + 0.12905 L-tyrosine + 0.016391 Undecaprenyl diphosphate + 0.043607 UTP + 0.35763 L-valine + 0.020024 Zinc => 0.016391 Peptidoglycan polymer (n-1 subunits) + 40 ADP + 0.020024 apoprotein + Produced biomass + 40 proton + 39.98 hydrogenphosphate + 0.16341 Diphosphate